# De Novo Triacylglycerol Biosynthesis TG(a-25:0/19:0/i-17:0) (SMP0038989, PW039893)

Organism: Homo sapiens
Category: Metabolic

## Summary
A triglyceride (TG, triacylglycerol, TAG, or triacylglyceride) is an ester derived from glycerol and three fatty acids. Triglycerides are the main constituents of body fat in humans and other animals, as well as vegetable fat. They are also present in the blood to enable the bidirectional transference of adipose fat and blood glucose from the liver, and are a major component of human skin oils. (Wikipedia) De novo biosynthesis of triglycerides is also known as the phosphatidic acid pathway, and it is mainly associated with the liver and adipose tissue. All membrane-localized enzymes are coloured dark green in the image. First, dihydroxyacetone phosphate (or glycerone phosphate) from glycolysis is used by the cytosolic enzyme glycerol-3-phosphate dehydrogenase [NAD(+)] to synthesize sn-glycerol 3-phosphate. Second, the mitochondrial outer membrane enzyme glycerol-3-phosphate acyltransferase esterifies an acyl-group to the sn-1 position of sn-glycerol 3-phosphate to form 1-acyl-sn-glycerol 3-phosphate (lysophosphatidic acid or LPA). The next three steps are localized to the endoplasmic reticulum membrane. The enzyme 1-acyl-sn-glycerol-3-phosphate acyltransferase converts LPA into phosphatidic acid (1,2-diacyl-sn-glycerol 3-phosphate) by esterifying an acyl-group to the sn-2 position of the glycerol backbone. Next, magnesium-dependent phosphatidate phosphatase catalyzes the conversion of phosphatidic acid into diacylglycerol. Last, the enzyme diacylglycerol O-acyltransferase synthesizes triacylglycerol from diacylglycerol and a fatty acyl-CoA.

## Steps
1. NADH + Dihydroxyacetone phosphate + Hydrogen Ion => NAD + Glycerol 3-phosphate; catalyst: Glycerol-3-phosphate dehydrogenase [NAD(+)], cytoplasmic (GPD1)
2. Anteisopentacosanoyl-CoA + Glycerol 3-phosphate => Coenzyme A + LPA(a-25:0/0:0); catalyst: Glycerol-3-phosphate acyltransferase 1, mitochondrial (GPAM)
3. LPA(a-25:0/0:0) + Nonadecanoyl-CoA => Coenzyme A + PA(a-25:0/19:0); catalyst: 1-acyl-sn-glycerol-3-phosphate acyltransferase alpha (AGPAT1)
4. Water + PA(a-25:0/19:0) => DG(a-25:0/19:0/0:0) + Phosphate; catalyst: Phosphatidate phosphatase LPIN1 (LPIN1)
5. DG(a-25:0/19:0/0:0) + Isoheptadecanoyl-CoA => Coenzyme A + TG(a-25:0/19:0/i-17:0); catalyst: Diacylglycerol O-acyltransferase 1 (DGAT1)

## Linked pathways
Glycolysis via Dihydroxyacetone phosphate

## Proteins
Glycerol-3-phosphate acyltransferase 1, mitochondrial (GPAM, Q9HCL2); Glycerol-3-phosphate dehydrogenase [NAD(+)], cytoplasmic (GPD1, P21695); 1-acyl-sn-glycerol-3-phosphate acyltransferase alpha (AGPAT1, Q99943); Diacylglycerol O-acyltransferase 1 (DGAT1, O75907); Phosphatidate phosphatase LPIN1 (LPIN1, Q14693)

## Metabolites
Anteisopentacosanoyl-CoA; Coenzyme A; DG(a-25:0/19:0/0:0); Dihydroxyacetone phosphate; Glycerol 3-phosphate; Hydrogen Ion; Isoheptadecanoyl-CoA; LPA(a-25:0/0:0); NAD; NADH; Nonadecanoyl-CoA; PA(a-25:0/19:0); Phosphate; TG(a-25:0/19:0/i-17:0); Water

## References
PMID 18238778, PMID 21873652, PMID 16214399, PMID 8944226, PMID 24549054, PMID 7772607, PMID 14702039, PMID 17974005